Peptidoglycan Metabolism in Streptococcus pyogenes
Subsystem of iJL480 (Fxe/biomodels), a genome-scale metabolic model of Streptococcus pyogenes. It holds 4 reactions and 4 genes.
The model file names no subsystems; reactions are grouped by the subsystem or pathway that their identifiers have in BiGG, VMH, KEGG or MetaCyc, so a group may be only a fragment of its pathway.

1. UDP-N-acetylmuramoyl-L-alanyl-D-glutamate-lysine synthetase (alpha-glutamate), EC 6.3.2.7
   ATP + L-Lysine + UDP-N-acetylmuramoyl-L-alanyl-D-glutamate → ADP + 2 H+ + Phosphate + UDP-N-acetylmuramoyl-L-alanyl-D-glutamyl-L-lysine  (cytosol)
   Genes: Spy49_0319c

2. UDP-N-acetylmuramoyl-L-alanyl-D-glutamyl-L-lysyl-D-alanyl-D-alanine synthetase (alpha-glutamate), EC 6.3.2.10
   D-Alanyl-D-Alanine + ATP + UDP-N-acetylmuramoyl-L-alanyl-D-glutamyl-L-lysine → ADP + Phosphate + UDP-N-acetylmuramoyl-L-alanyl-D-glutamyl-L-lysyl-D-alanyl-D-alanine  (cytosol)
   Genes: Spy49_1136c

3. phospho-N-acetylmuramoyl-pentapeptide-transferase (meso-2,6-diaminopimelate), EC 2.7.8.13
   UDP-N-acetylmuramoyl-L-alanyl-D-glutamyl-L-lysyl-D-alanyl-D-alanine + Undecaprenyl phosphate → Undecaprenyl-diphospho-N-acetylmuramoyl-L-alanyl-D-glutamyl-L-lysyl-D-alanyl-D-alanine + UMP  (cytosol)
   Genes: Spy49_1290c

4. UDP-N-acetylglucosamine-N-acetylmuramyl-(pentapeptide)pyrophosphoryl-undecaprenol N-acetylglucosamine transferase, EC 2.4.1.227
   Undecaprenyl-diphospho-N-acetylmuramoyl-L-alanyl-D-glutamyl-L-lysyl-D-alanyl-D-alanine + UDP-N-acetyl-D-glucosamine → H+ + Undecaprenyl-diphospho-N-acetylmuramoyl-(N-acetylglucosamine)- L-alanyl-D-glutamyl-L-lysyl-D-alanyl-D-alanin + UDP  (cytosol)
   Genes: Spy49_1176c